De Novo Triacylglycerol Biosynthesis TG(18:0/20:2(11Z,14Z)/22:6(4Z,7Z,10Z,13Z,16Z,19Z)) (SMP0074740, PW075756)

Organism: Bos taurus
Category: Metabolic
Propagated by homology from PW033886

Reactions
1. NADH + Dihydroxyacetone phosphate + Hydrogen Ion => NAD + Glycerol 3-phosphate; catalyst: Glycerol-3-phosphate dehydrogenase [NAD(+)], cytoplasmic (GPD1)
2. Stearoyl-CoA + Glycerol 3-phosphate => Coenzyme A + LPA(18:0/0:0); catalyst: Dihydroxyacetone phosphate acyltransferase (GNPAT)
3. Transport: LPA(18:0/0:0) [Mitochondrial Outer Membrane] => LPA(18:0/0:0) [Endoplasmic Reticulum Membrane]
4. LPA(18:0/0:0) + Eicosadienoyl-CoA => Coenzyme A + PA(18:0/20:2(11Z,14Z)); catalyst: 1-acyl-sn-glycerol-3-phosphate acyltransferase alpha (AGPAT1)
5. Water + PA(18:0/20:2(11Z,14Z)) => Phosphate + DG(18:0/20:2(11Z,14Z)/0:0); catalyst: Lipin 1 (LPIN1)
6. Docosahexaenoyl-CoA + DG(18:0/20:2(11Z,14Z)/0:0) => Coenzyme A + TG(18:0/20:2(11Z,14Z)/22:6(4Z,7Z,10Z,13Z,16Z,19Z)); catalyst: Diacylglycerol O-acyltransferase 1 (DGAT1)

Linked pathways
Glycolysis via Dihydroxyacetone phosphate

Proteins
Glycerol-3-phosphate dehydrogenase [NAD(+)], cytoplasmic (GPD1, Q5EA88); Dihydroxyacetone phosphate acyltransferase (GNPAT, A4IF87); Lipin 1 (LPIN1, E1BPE8); Diacylglycerol O-acyltransferase 1 (DGAT1, Q8MK44); 1-acyl-sn-glycerol-3-phosphate acyltransferase alpha (AGPAT1, Q95JH2)

Metabolites
Coenzyme A; DG(18:0/20:2(11Z,14Z)/0:0); Dihydroxyacetone phosphate; Docosahexaenoyl-CoA; Eicosadienoyl-CoA; Glycerol 3-phosphate; Hydrogen Ion; LPA(18:0/0:0); NAD; NADH; PA(18:0/20:2(11Z,14Z)); Phosphate; Stearoyl-CoA; TG(18:0/20:2(11Z,14Z)/22:6(4Z,7Z,10Z,13Z,16Z,19Z)); Water

Description
A triglyceride (TG, triacylglycerol, TAG, or triacylglyceride) is an ester derived from glycerol and three fatty acids. Triglycerides are the main constituents of body fat in humans and other animals, as well as vegetable fat. They are also present in the blood to enable the bidirectional transference of adipose fat and blood glucose from the liver, and are a major component of human skin oils (Wikipedia). De novo biosynthesis of triglycerides is also known as the phosphatidic acid pathway, and it is mainly associated with the liver and adipose tissue. All membrane-localized enzymes are coloured dark green in the image. First, dihydroxyacetone phosphate (or glycerone phosphate) from glycolysis is used by the cytosolic enzyme glycerol-3-phosphate dehydrogenase [NAD(+)] to synthesize sn-glycerol 3-phosphate. Second, the mitochondrial outer membrane enzyme glycerol-3-phosphate acyltransferase esterifies an acyl-group to the sn-1 position of sn-glycerol 3-phosphate to form 1-acyl-sn-glycerol 3-phosphate (lysophosphatidic acid or LPA). The next three steps are localized to the endoplasmic reticulum membrane. The enzyme 1-acyl-sn-glycerol-3-phosphate acyltransferase converts LPA into phosphatidic acid (1,2-diacyl-sn-glycerol 3-phosphate) by esterifying an acyl-group to the sn-2 position of the glycerol backbone. Next, magnesium-dependent phosphatidate phosphatase catalyzes the conversion of phosphatidic acid into diacylglycerol. Last, the enzyme diacylglycerol O-acyltransferase synthesizes triacylglycerol from diacylglycerol and a fatty acyl-CoA.

References
PMID 8944226